A KEGG organism pathway
Organism: Xanthomonas citri pv. citri MN12 (Prokaryotes > Bacteria > other Gammaproteobacteria > Xanthomonas) (part 1 of 2)
Derived from the reference map by orthology, which does not show that the pathway is active here.

[Reaction sequence 1]
(1) beta-D-Glucose 6-phosphate <=> D-Glucono-1,5-lactone 6-phosphate. beta-D-Glucose 6-phosphate + NADP+ <=> D-Glucono-1,5-lactone 6-phosphate + NADPH + H+ (R02736, EC 1.1.1.363, 1.1.1.49). Catalysed by glucose-6-phosphate 1-dehydrogenase: J164_02218, J164_04209. Alternatively: beta-D-Glucose 6-phosphate + NAD+ <=> D-Glucono-1,5-lactone 6-phosphate + NADH + H+ (R10907, EC 1.1.1.363). Catalysed by glucose-6-phosphate 1-dehydrogenase: J164_02218, J164_04209.
(2) D-Glucono-1,5-lactone 6-phosphate <=> 6-Phospho-D-gluconate. D-Glucono-1,5-lactone 6-phosphate + H2O <=> 6-Phospho-D-gluconate (R02035, EC 3.1.1.31). Catalysed by 6-phosphogluconolactonase: J164_02216.
(3) 6-Phospho-D-gluconate <=> D-Ribulose 5-phosphate. 6-Phospho-D-gluconate + NADP+ <=> D-Ribulose 5-phosphate + CO2 + NADPH + H+ (R01528, EC 1.1.1.44). Catalysed by 6-phosphogluconate dehydrogenase: J164_00797. Alternatively: 6-Phospho-D-gluconate + NAD+ <=> D-Ribulose 5-phosphate + CO2 + NADH + H+ (R10221, EC 1.1.1.343). Catalysed by 6-phosphogluconate dehydrogenase: J164_00797.
(4) D-Ribulose 5-phosphate <=> D-Xylulose 5-phosphate (R01529, EC 5.1.3.1). Catalysed by ribulose-phosphate 3-epimerase: J164_00592.
(5) From the product of step 3: D-Ribulose 5-phosphate <=> D-Ribose 5-phosphate. D-Ribose 5-phosphate <=> D-Ribulose 5-phosphate (R01056, EC 5.3.1.6). Catalysed by ribose 5-phosphate isomerase A: J164_03573; ribose 5-phosphate isomerase B: J164_00283.
(6) D-Ribose 5-phosphate + D-Xylulose 5-phosphate <=> Sedoheptulose 7-phosphate + D-Glyceraldehyde 3-phosphate. Sedoheptulose 7-phosphate + D-Glyceraldehyde 3-phosphate <=> D-Ribose 5-phosphate + D-Xylulose 5-phosphate (R01641, EC 2.2.1.1). Catalysed by transketolase: J164_03531.
(7) Sedoheptulose 7-phosphate + D-Glyceraldehyde 3-phosphate <=> D-Erythrose 4-phosphate + D-Fructose 6-phosphate (R08575, EC 2.2.1.2). Catalysed by transaldolase: J164_01025.
(8) D-Erythrose 4-phosphate + D-Xylulose 5-phosphate <=> D-Fructose 6-phosphate + D-Glyceraldehyde 3-phosphate. D-Fructose 6-phosphate + D-Glyceraldehyde 3-phosphate <=> D-Erythrose 4-phosphate + D-Xylulose 5-phosphate (R01067, EC 2.2.1.1). Catalysed by transketolase: J164_03531.
(9) D-Fructose 6-phosphate <=> alpha-D-Glucose 6-phosphate. alpha-D-Glucose 6-phosphate <=> D-Fructose 6-phosphate (R13199, EC 5.3.1.9). Catalysed by glucose-6-phosphate isomerase: J164_01933.
(10) alpha-D-Glucose 6-phosphate <=> beta-D-Glucose 6-phosphate (R02739, EC 5.1.3.15, 5.3.1.9). Catalysed by glucose-6-phosphate 1-epimerase: J164_04428; glucose-6-phosphate isomerase: J164_01933.

[Reaction sequence 2]
(1) Oxaloacetate + Propanoyl-CoA <=> 2-Methylcitrate. 2-Methylcitrate + CoA <=> Propanoyl-CoA + Oxaloacetate + H2O (R00931, EC 2.3.3.5). Catalysed by 2-methylcitrate synthase: J164_01268.
(2) 2-Methylcitrate <=> 2-Methyl-trans-aconitate. 2-Methylcitrate <=> 2-Methyl-trans-aconitate + H2O (R11263, EC 4.2.1.117). Catalysed by 2-methylcitrate dehydratase (2-methyl-trans-aconitate forming): J164_01269.
(3) 2-Methyl-trans-aconitate <=> (Z)-But-2-ene-1,2,3-tricarboxylate (R11264, EC 5.3.3.-). Catalysed by 2-methylaconitate isomerase: J164_01272.
(4) (Z)-But-2-ene-1,2,3-tricarboxylate <=> (2S,3R)-3-Hydroxybutane-1,2,3-tricarboxylate. (2S,3R)-3-Hydroxybutane-1,2,3-tricarboxylate <=> (Z)-But-2-ene-1,2,3-tricarboxylate + H2O (R04425, EC 4.2.1.99). Catalysed by aconitate hydratase 2 / 2-methylisocitrate dehydratase: J164_02029; aconitate hydratase A / 2-methylisocitrate dehydratase: J164_02026.
(5) (2S,3R)-3-Hydroxybutane-1,2,3-tricarboxylate <=> Succinate. (2S,3R)-3-Hydroxybutane-1,2,3-tricarboxylate <=> Pyruvate + Succinate (R00409, EC 4.1.3.30). Catalysed by isocitrate/methylisocitrate lyase: J164_00372; methylisocitrate lyase: J164_01267.
(6) Succinate <=> Fumarate. Quinone + Succinate <=> Hydroquinone + Fumarate (R02164, EC 1.3.5.1). Catalysed by succinate dehydrogenase flavoprotein subunit: J164_02224; succinate dehydrogenase iron-sulfur subunit: J164_02226; succinate dehydrogenase cytochrome b subunit: J164_02222; succinate dehydrogenase membrane anchor subunit: J164_02223.
(7) Fumarate <=> (S)-Malate. (S)-Malate <=> Fumarate + H2O (R01082, EC 4.2.1.2). Catalysed by fumarate hydratase, class I: J164_01603; fumarate hydratase, class II: J164_01690.
(8) (S)-Malate <=> Oxaloacetate. (S)-Malate + NAD+ <=> Oxaloacetate + NADH + H+ (R00342, EC 1.1.1.37). Catalysed by malate dehydrogenase: J164_01129.

[Reaction sequence 3]
(1) beta-D-Glucose 6-phosphate <=> D-Glucono-1,5-lactone 6-phosphate. Reaction R02736 (J164_02218, J164_04209), as in step 1 of reaction sequence 1.
(2) D-Glucono-1,5-lactone 6-phosphate <=> 6-Phospho-D-gluconate. Reaction R02035 (J164_02216), as in step 2 of reaction sequence 1.
(3) 6-Phospho-D-gluconate <=> 2-Dehydro-3-deoxy-6-phospho-D-gluconate. 6-Phospho-D-gluconate <=> 2-Dehydro-3-deoxy-6-phospho-D-gluconate + H2O (R02036, EC 4.2.1.12). Catalysed by phosphogluconate dehydratase: J164_02215.
(4) 2-Dehydro-3-deoxy-6-phospho-D-gluconate <=> D-Glyceraldehyde 3-phosphate + Pyruvate (R05605, EC 4.1.2.14). Catalysed by 2-dehydro-3-deoxyphosphogluconate aldolase / (4S)-4-hydroxy-2-oxoglutarate aldolase: J164_02214.

[Reaction sequence 4]
(1) Sulfate <=> Adenylyl sulfate. ATP + Sulfate <=> Diphosphate + Adenylyl sulfate (R00529, EC 2.7.7.4). Catalysed by bifunctional enzyme CysN/CysC: J164_03488; sulfate adenylyltransferase subunit 2: J164_03489.
(2) Adenylyl sulfate <=> 3'-Phosphoadenylyl sulfate. ATP + Adenylyl sulfate <=> ADP + 3'-Phosphoadenylyl sulfate (R00509, EC 2.7.1.25). Catalysed by bifunctional enzyme CysN/CysC: J164_03488.
(3) 3'-Phosphoadenylyl sulfate <=> Sulfite. Thioredoxin + 3'-Phosphoadenylyl sulfate <=> Thioredoxin disulfide + Sulfite + Adenosine 3',5'-bisphosphate (R02021, EC 1.8.4.8). Catalysed by phosphoadenosine phosphosulfate reductase: J164_03492.
(4) Sulfite <=> Hydrogen sulfide. Hydrogen sulfide + 3 NADP+ + 3 H2O <=> Sulfite + 3 NADPH + 3 H+ (R00858, EC 1.8.1.2). Catalysed by sulfite reductase (NADPH) flavoprotein alpha-component: J164_03108, J164_03490, J164_04164; sulfite reductase (NADPH) hemoprotein beta-component: J164_03491.

[Reaction sequence 5 (genes listed for only part of it)]
(1) CO2 + D-Ribulose 1,5-bisphosphate <=> 3-Phospho-D-glycerate. Reaction R00024. No gene is listed for this step.
(2) 3-Phospho-D-glycerate <=> 3-Phospho-D-glyceroyl phosphate. ATP + 3-Phospho-D-glycerate <=> ADP + 3-Phospho-D-glyceroyl phosphate (R01512, EC 2.7.2.3). Catalysed by phosphoglycerate kinase: J164_03506.
(3) 3-Phospho-D-glyceroyl phosphate <=> D-Glyceraldehyde 3-phosphate. D-Glyceraldehyde 3-phosphate + Orthophosphate + NAD+ <=> 3-Phospho-D-glyceroyl phosphate + NADH + H+ (R01061, EC 1.2.1.12). Catalysed by glyceraldehyde 3-phosphate dehydrogenase (phosphorylating): J164_03511.
(4) D-Glyceraldehyde 3-phosphate <=> Glycerone phosphate (R01015, EC 5.3.1.1). Catalysed by triosephosphate isomerase (TIM): J164_02870.
(5) D-Glyceraldehyde 3-phosphate + Glycerone phosphate <=> D-Fructose 1,6-bisphosphate. D-Fructose 1,6-bisphosphate <=> Glycerone phosphate + D-Glyceraldehyde 3-phosphate (R01068, EC 4.1.2.13). Catalysed by fructose-bisphosphate aldolase, class I: J164_03503.
(6) D-Fructose 1,6-bisphosphate <=> D-Fructose 6-phosphate. D-Fructose 1,6-bisphosphate + H2O <=> D-Fructose 6-phosphate + Orthophosphate (R00762, EC 3.1.3.11). Catalysed by fructose-1,6-bisphosphatase I: J164_00235.
(7) D-Fructose 6-phosphate + D-Glyceraldehyde 3-phosphate <=> D-Erythrose 4-phosphate + D-Xylulose 5-phosphate. Reaction R01067 (J164_03531), as in step 8 of reaction sequence 1.
(8) D-Erythrose 4-phosphate + Glycerone phosphate <=> Sedoheptulose 1,7-bisphosphate. Sedoheptulose 1,7-bisphosphate <=> Glycerone phosphate + D-Erythrose 4-phosphate (R01829, EC 4.1.2.13). Catalysed by fructose-bisphosphate aldolase, class I: J164_03503.
(9) From the product of step 7: D-Erythrose 4-phosphate + D-Fructose 6-phosphate <=> Sedoheptulose 7-phosphate + D-Glyceraldehyde 3-phosphate. Reaction R08575 (J164_01025), as in step 7 of reaction sequence 1.
(10) From the product of step 8: Sedoheptulose 1,7-bisphosphate <=> Sedoheptulose 7-phosphate. Reaction R01845. No gene is listed for this step.
(11) Sedoheptulose 7-phosphate + D-Glyceraldehyde 3-phosphate <=> D-Ribose 5-phosphate + D-Xylulose 5-phosphate. Reaction R01641 (J164_03531), as in step 6 of reaction sequence 1.
(12) D-Ribose 5-phosphate <=> D-Ribulose 5-phosphate. Reaction R01056 (J164_03573, J164_00283), as in step 5 of reaction sequence 1.
(13) From the product of step 11: D-Xylulose 5-phosphate <=> D-Ribulose 5-phosphate. Reaction R01529 (J164_00592), as in step 4 of reaction sequence 1.
(14) D-Ribulose 5-phosphate <=> D-Ribulose 1,5-bisphosphate. Reaction R01523. No gene is listed for this step.

[Reaction sequence 6 (genes listed for only part of it)]
(1) Acetyl-CoA <=> Pyruvate. Reaction R01196 or R10866. No gene is listed for this step.
(2) Pyruvate <=> Phosphoenolpyruvate. ATP + Pyruvate + H2O <=> AMP + Phosphoenolpyruvate + Orthophosphate (R00199, EC 2.7.9.2). Catalysed by pyruvate, water dikinase: J164_02188.
(3) Phosphoenolpyruvate <=> Oxaloacetate. Orthophosphate + Oxaloacetate <=> H2O + Phosphoenolpyruvate + CO2 (R00345, EC 4.1.1.31). Catalysed by phosphoenolpyruvate carboxylase: J164_00929.
(4) Oxaloacetate <=> (S)-Malate. Reaction R00342 (J164_01129), as in step 8 of reaction sequence 2.
(5) (S)-Malate <=> Fumarate. Reaction R01082 (J164_01603, J164_01690), as in step 7 of reaction sequence 2.
(6) Fumarate <=> Succinate. Reaction R02164 (J164_02224, J164_02226, J164_02222, J164_02223), as in step 6 of reaction sequence 2.
(7) Succinate <=> Succinyl-CoA. ATP + Succinate + CoA <=> ADP + Orthophosphate + Succinyl-CoA (R00405, EC 6.2.1.5). Catalysed by succinyl-CoA synthetase alpha subunit: J164_03395; succinyl-CoA synthetase beta subunit: J164_03396.
(8) Succinyl-CoA <=> 2-Oxoglutarate. Reaction R01197. No gene is listed for this step.
(9) 2-Oxoglutarate <=> Isocitrate. Isocitrate + NADP+ <=> 2-Oxoglutarate + CO2 + NADPH + H+ (R00267, EC 1.1.1.42). Catalysed by isocitrate dehydrogenase: J164_03986.
(10) Isocitrate <=> cis-Aconitate. Isocitrate <=> cis-Aconitate + H2O (R01900, EC 4.2.1.3). Catalysed by aconitate hydratase 2 / 2-methylisocitrate dehydratase: J164_02029; aconitate hydratase A / 2-methylisocitrate dehydratase: J164_02026.
(11) cis-Aconitate <=> Citrate. Citrate <=> cis-Aconitate + H2O (R01325, EC 4.2.1.3). Catalysed by aconitate hydratase 2 / 2-methylisocitrate dehydratase: J164_02029; aconitate hydratase A / 2-methylisocitrate dehydratase: J164_02026.
(12) Citrate <=> (3S)-Citryl-CoA. Reaction R01322. No gene is listed for this step.
(13) (3S)-Citryl-CoA <=> Oxaloacetate + Acetyl-CoA. Reaction R00354. No gene is listed for this step.

[Reaction sequence 7 (genes listed for only part of it)]
(1) D-Galacturonate <=> D-Tagaturonate (R01983, EC 5.3.1.12). Catalysed by glucuronate isomerase: J164_04382.
(2) D-Tagaturonate <=> D-Altronate. Reaction R02555. No gene is listed for this step.
(3) D-Altronate <=> 2-Dehydro-3-deoxy-D-gluconate. Reaction R01540. No gene is listed for this step.
(4) 2-Dehydro-3-deoxy-D-gluconate <=> 2-Dehydro-3-deoxy-6-phospho-D-gluconate. ATP + 2-Dehydro-3-deoxy-D-gluconate <=> ADP + 2-Dehydro-3-deoxy-6-phospho-D-gluconate (R01541, EC 2.7.1.45). Catalysed by 2-dehydro-3-deoxygluconokinase: J164_00255.
(5) 2-Dehydro-3-deoxy-6-phospho-D-gluconate <=> Pyruvate + D-Glyceraldehyde 3-phosphate. Reaction R05605 (J164_02214), as in step 4 of reaction sequence 3.

[Further reactions]
* Acetyl-CoA <=> Malonyl-CoA. ATP + Acetyl-CoA + HCO3- <=> ADP + Orthophosphate + Malonyl-CoA (R00742, EC 6.4.1.2). Catalysed by acetyl-CoA carboxylase, biotin carboxylase subunit: J164_00647; acetyl-CoA carboxylase carboxyl transferase subunit alpha: J164_01547; acetyl-CoA carboxylase carboxyl transferase subunit beta: J164_02878; acetyl-CoA carboxylase biotin carboxyl carrier protein: J164_00649.
* 3-Hydroxypropionyl-CoA <=> Propenoyl-CoA. 3-Hydroxypropionyl-CoA <=> Propenoyl-CoA + H2O (R03045, EC 4.2.1.17). Catalysed by 3-hydroxyacyl-CoA dehydrogenase / enoyl-CoA hydratase / 3-hydroxybutyryl-CoA epimerase: J164_01458.
* Crotonoyl-CoA <=> (S)-3-Hydroxybutanoyl-CoA. (S)-3-Hydroxybutanoyl-CoA <=> Crotonoyl-CoA + H2O (R03026, EC 4.2.1.17). Catalysed by 3-hydroxyacyl-CoA dehydrogenase / enoyl-CoA hydratase / 3-hydroxybutyryl-CoA epimerase: J164_01458.
* (S)-3-Hydroxybutanoyl-CoA <=> Acetoacetyl-CoA. (S)-3-Hydroxybutanoyl-CoA + NAD+ <=> Acetoacetyl-CoA + NADH + H+ (R01975, EC 1.1.1.35). Catalysed by 3-hydroxyacyl-CoA dehydrogenase / enoyl-CoA hydratase / 3-hydroxybutyryl-CoA epimerase: J164_01458; 3-hydroxyacyl-CoA dehydrogenase: J164_02160.
* Acetoacetyl-CoA <=> Acetyl-CoA. 2 Acetyl-CoA <=> CoA + Acetoacetyl-CoA (R00238, EC 2.3.1.16, 2.3.1.9). Catalysed by acetyl-CoA C-acetyltransferase: J164_00327, J164_01489; acetyl-CoA acyltransferase: J164_02159.
* 2-Hydroxy-2,4-pentadienoate <=> 4-Hydroxy-2-oxopentanoate. 2-Hydroxy-2,4-pentadienoate + H2O <=> 4-Hydroxy-2-oxopentanoate (R02601, EC 4.2.1.80). Catalysed by 2-keto-4-pentenoate hydratase: J164_00275.
* Acetoacetyl-CoA <=> (R)-3-Hydroxybutanoyl-CoA. (R)-3-Hydroxybutanoyl-CoA + NADP+ <=> Acetoacetyl-CoA + NADPH + H+ (R01977, EC 1.1.1.36). Catalysed by acetoacetyl-CoA reductase: J164_02559, J164_03649.
* Oxaloacetate + Acetyl-CoA <=> Citrate. Citrate + CoA <=> Acetyl-CoA + H2O + Oxaloacetate (R00351, EC 2.3.3.1, 2.3.3.5). Catalysed by citrate synthase: J164_03548; 2-methylcitrate synthase: J164_01268.
* Isocitrate <=> Oxalosuccinate. Isocitrate + NADP+ <=> Oxalosuccinate + NADPH + H+ (R01899, EC 1.1.1.42). Catalysed by isocitrate dehydrogenase: J164_03986.
* Oxalosuccinate <=> 2-Oxoglutarate. Oxalosuccinate <=> 2-Oxoglutarate + CO2 (R00268, EC 1.1.1.42). Catalysed by isocitrate dehydrogenase: J164_03986.
* 2-Oxoglutarate <=> L-Glutamate. L-Glutamate + NADP+ + H2O <=> 2-Oxoglutarate + Ammonia + NADPH + H+ (R00248, EC 1.4.1.13). Catalysed by glutamate synthase (NADPH) large chain: J164_00143; glutamate synthase (NADPH) small chain: J164_00142.
* 5-Oxopentanoate <=> Glutarate. 5-Oxopentanoate + NAD+ + H2O <=> Glutarate + NADH + H+ (R02401, EC 1.2.1.20). Catalysed by succinate-semialdehyde dehydrogenase / glutarate-semialdehyde dehydrogenase: J164_02631.
* Glutaryl-CoA <=> Crotonoyl-CoA. Glutaryl-CoA + Electron-transferring flavoprotein <=> Crotonoyl-CoA + Reduced electron-transferring flavoprotein + CO2 (R02488, EC 1.3.8.6). Catalysed by glutaryl-CoA dehydrogenase: J164_01615.
* L-Lysine <=> D-Lysine (R00460, EC 5.1.1.10). Catalysed by amino-acid racemase: J164_01946.
* L-2-Aminoadipate 6-semialdehyde <=> L-2-Aminoadipate (R13037). Catalysed by L-aminoadipate-semialdehyde dehydrogenase: J164_01952.
* 2-Oxoadipate <=> (R)-2-Hydroxyglutarate. 2-Oxoadipate + Oxygen <=> (R)-2-Hydroxyglutarate + CO2 (R13011, EC 1.13.11.93). Catalysed by 2-oxoadipate dioxygenase/decarboxylase: J164_04003.
* Glycine <=> L-Serine. 5,10-Methylenetetrahydrofolate + Glycine + H2O <=> Tetrahydrofolate + L-Serine (R00945, EC 2.1.2.1). Catalysed by glycine hydroxymethyltransferase: J164_00862.
* Hydroxypyruvate <=> D-Glycerate. D-Glycerate + NAD+ <=> Hydroxypyruvate + NADH + H+ (R01388, EC 1.1.1.81). Catalysed by glyoxylate/hydroxypyruvate/2-ketogluconate reductase: J164_02889.
* D-Glycerate <=> 2-Phospho-D-glycerate. D-Glycerate + ATP <=> 2-Phospho-D-glycerate + ADP (R08572, EC 2.7.1.165). Catalysed by glycerate 2-kinase: J164_04494.
* 2-Phospho-D-glycerate <=> Phosphoenolpyruvate. 2-Phospho-D-glycerate <=> Phosphoenolpyruvate + H2O (R00658, EC 4.2.1.11). Catalysed by enolase 1/2/3: J164_01861.
* trans-Cinnamate <=> cis-3-(3-Carboxyethenyl)-3,5-cyclohexadiene-1,2-diol. trans-Cinnamate + Oxygen + NADH + H+ <=> cis-3-(3-Carboxyethenyl)-3,5-cyclohexadiene-1,2-diol + NAD+ (R06783, EC 1.14.12.19). Catalysed by 3-phenylpropionate/trans-cinnamate dioxygenase ferredoxin component: J164_03100.
* p-Tolualdehyde <=> Toluate. p-Tolualdehyde + NADP+ + H2O <=> Toluate + NADPH + H+ (R05289, EC 1.2.1.28). Catalysed by benzaldehyde dehydrogenase (NAD): J164_00471.
* 2-Methylbenzaldehyde <=> o-Toluate. 2-Methylbenzaldehyde + NADP+ + H2O <=> o-Toluate + NADPH + H+ (R05663, EC 1.2.1.28). Catalysed by benzaldehyde dehydrogenase (NAD): J164_00471.
* 3-Methylbenzaldehyde <=> m-Methylbenzoate. 3-Methylbenzaldehyde + NADP+ + H2O <=> m-Methylbenzoate + NADPH + H+ (R05664, EC 1.2.1.28). Catalysed by benzaldehyde dehydrogenase (NAD): J164_00471.
* 5-Carboxy-2-pentenoyl-CoA <=> (3S)-3-Hydroxyadipyl-CoA. 5-Carboxy-2-pentenoyl-CoA + H2O <=> (3S)-3-Hydroxyadipyl-CoA (R06942, EC 4.2.1.17). Catalysed by 3-hydroxyacyl-CoA dehydrogenase / enoyl-CoA hydratase / 3-hydroxybutyryl-CoA epimerase: J164_01458.
* (3S)-3-Hydroxyadipyl-CoA <=> 3-Oxoadipyl-CoA. (3S)-3-Hydroxyadipyl-CoA + NAD+ <=> 3-Oxoadipyl-CoA + NADH + H+ (R06941, EC 1.1.1.35). Catalysed by 3-hydroxyacyl-CoA dehydrogenase / enoyl-CoA hydratase / 3-hydroxybutyryl-CoA epimerase: J164_01458.
* 3-Oxoadipyl-CoA <=> Succinyl-CoA. Succinyl-CoA + Acetyl-CoA <=> CoA + 3-Oxoadipyl-CoA (R00829, EC 2.3.1.16, 2.3.1.174). Catalysed by acetyl-CoA acyltransferase: J164_02159; 3-oxoadipyl-CoA thiolase: J164_00484.
* Acetate <=> Acetyl-CoA. ATP + Acetate + CoA <=> AMP + Diphosphate + Acetyl-CoA (R00235, EC 6.2.1.1). Catalysed by acetyl-CoA synthetase: J164_04309.
* 10-Formyltetrahydrofolate <=> 5,10-Methenyltetrahydrofolate. 5,10-Methenyltetrahydrofolate + H2O <=> 10-Formyltetrahydrofolate + H+ (R01655, EC 3.5.4.9). Catalysed by methylenetetrahydrofolate dehydrogenase (NADP+) / methenyltetrahydrofolate cyclohydrolase: J164_02447.
* 5,10-Methenyltetrahydrofolate <=> 5,10-Methylenetetrahydrofolate. 5,10-Methylenetetrahydrofolate + NADP+ <=> 5,10-Methenyltetrahydrofolate + NADPH (R01220, EC 1.5.1.5). Catalysed by methylenetetrahydrofolate dehydrogenase (NADP+) / methenyltetrahydrofolate cyclohydrolase: J164_02447.
* 5,10-Methylenetetrahydrofolate <=> 5-Methyltetrahydrofolate. 5-Methyltetrahydrofolate + NAD+ <=> 5,10-Methylenetetrahydrofolate + NADH + H+ (R07168, EC 1.5.1.54). Catalysed by methylenetetrahydrofolate reductase (NADH): J164_00446, J164_00912.
* (2R)-3-Sulfolactate <=> 3-Sulfopyruvate. (2R)-3-Sulfolactate + NAD+ <=> 3-Sulfopyruvate + NADH + H+ (R07136, EC 1.1.1.37). Catalysed by malate dehydrogenase: J164_01129.
* D-Galactonate <=> 2-Dehydro-3-deoxy-D-galactonate. D-Galactonate <=> 2-Dehydro-3-deoxy-D-galactonate + H2O (R03033, EC 4.2.1.6). Catalysed by galactonate dehydratase: J164_01907.
* L-Aspartate <=> 4-Phospho-L-aspartate. ATP + L-Aspartate <=> ADP + 4-Phospho-L-aspartate (R00480, EC 2.7.2.4). Catalysed by bifunctional aspartokinase / homoserine dehydrogenase 1: J164_01964; bifunctional diaminopimelate decarboxylase / aspartate kinase: J164_03071.
* 4-Phospho-L-aspartate <=> L-Aspartate 4-semialdehyde. L-Aspartate 4-semialdehyde + Orthophosphate + NADP+ <=> 4-Phospho-L-aspartate + NADPH + H+ (R02291, EC 1.2.1.11). Catalysed by aspartate-semialdehyde dehydrogenase: J164_02888.
* 3-Oxopropanoate <=> Acetyl-CoA. 3-Oxopropanoate + CoA + NAD+ <=> Acetyl-CoA + CO2 + NADH + H+ (R00705, EC 1.2.1.18, 1.2.1.27). Catalysed by malonate-semialdehyde dehydrogenase (acetylating) / methylmalonate-semialdehyde dehydrogenase: J164_01452.
* 3-Oxopropanoate <=> Acetyl-CoA. 3-Oxopropanoate + CoA + NADP+ <=> Acetyl-CoA + CO2 + NADPH + H+ (R00706, EC 1.2.1.18). Catalysed by malonate-semialdehyde dehydrogenase (acetylating) / methylmalonate-semialdehyde dehydrogenase: J164_01452.
* D-Fructose 6-phosphate <=> D-Fructose 1,6-bisphosphate. ATP + D-Fructose 6-phosphate <=> ADP + D-Fructose 1,6-bisphosphate (R00756, EC 2.7.1.11). Catalysed by ATP-dependent phosphofructokinase / diphosphate-dependent phosphofructokinase: J164_03598.
* (S)-Malate <=> Pyruvate + CO2. (S)-Malate + NADP+ <=> Pyruvate + CO2 + NADPH + H+ (R00216, EC 1.1.1.40). Catalysed by malate dehydrogenase (oxaloacetate-decarboxylating)(NADP+): J164_03631.
* 2-Oxo-2,3-dihydrofuran-5-acetate <=> 3-Oxoadipate. 2-Oxo-2,3-dihydrofuran-5-acetate + H2O <=> 3-Oxoadipate (R02991, EC 3.1.1.24). Catalysed by 3-oxoadipate enol-lactonase: J164_00488.
* 3-(Methylthio)propanoyl-CoA <=> 3-(Methylthio)acryloyl-CoA. 3-(Methylthio)propanoyl-CoA + Acceptor <=> 3-(Methylthio)acryloyl-CoA + Reduced acceptor (R11130, EC 1.3.99.41). Catalysed by 3-(methylsulfanyl)propanoyl-CoA dehydrogenase: J164_02730.
* Benzaldehyde <=> Benzoate. Benzaldehyde + NAD+ + H2O <=> Benzoate + NADH + H+ (R01419, EC 1.2.1.28). Catalysed by benzaldehyde dehydrogenase (NAD): J164_00471.
* Methanol <=> Formaldehyde. Methanol + 2 Ferricytochrome cL <=> Formaldehyde + 2 Ferrocytochrome cL + 2 H+ (R01146, EC 1.1.2.10). Catalysed by lanthanide-dependent methanol dehydrogenase: J164_00765.
* Acetaldehyde <=> Acetate. Acetaldehyde + NAD+ + H2O <=> Acetate + NADH + H+ (R00710, EC 1.2.1.3). Catalysed by aldehyde dehydrogenase (NAD+): J164_01005, J164_04370.
* Acetaldehyde <=> Acetate. Acetaldehyde + NADP+ + H2O <=> Acetate + NADPH + H+ (R00711, EC 1.2.1.-). Catalysed by aldehyde dehydrogenase: J164_00240.
* Glycolate <=> Glyoxylate. Glycolate + NADP+ <=> Glyoxylate + NADPH + H+ (R00465, EC 1.1.1.79). Catalysed by glyoxylate/hydroxypyruvate/2-ketogluconate reductase: J164_02889.
* Fumarate + Acetoacetate <=> 4-Fumarylacetoacetate. Acetoacetate + Fumarate <=> 4-Fumarylacetoacetate + H2O (R01364, EC 3.7.1.2). Catalysed by fumarylacetoacetate (FAA) hydrolase: J164_03768.
* (S)-Malate <=> Glyoxylate. (S)-Malate + CoA <=> Acetyl-CoA + H2O + Glyoxylate (R00472, EC 2.3.3.9). Catalysed by malate synthase: J164_00371.
* Pyruvate <=> Phosphoenolpyruvate. ATP + Pyruvate <=> ADP + Phosphoenolpyruvate (R00200, EC 2.7.1.40). Catalysed by pyruvate kinase: J164_03504.
* Pyruvate <=> Acetyl-CoA. Pyruvate + CoA + NAD+ <=> Acetyl-CoA + CO2 + NADH + H+ (R00209, EC 1.2.1.104). Catalysed by pyruvate dehydrogenase E1 component: J164_00694; dihydrolipoyl dehydrogenase: J164_01681, J164_03817; pyruvate dehydrogenase E2 component (dihydrolipoyllysine-residue acetyltransferase): J164_03819.
* Pyruvate + Succinate semialdehyde <=> 2,4-Dihydroxyhept-2-enedioate. Succinate semialdehyde + Pyruvate <=> 2,4-Dihydroxyhept-2-enedioate (R01647, EC 4.1.2.52). Catalysed by 4-hydroxy-2-oxoheptanedioate aldolase: J164_03332.
* Succinate semialdehyde <=> Succinate. Succinate semialdehyde + NAD+ + H2O <=> Succinate + NADH + H+ (R00713, EC 1.2.1.16). Catalysed by succinate-semialdehyde dehydrogenase / glutarate-semialdehyde dehydrogenase: J164_02631.
* Succinate semialdehyde <=> Succinate. Succinate semialdehyde + NADP+ + H2O <=> Succinate + NADPH + H+ (R00714, EC 1.2.1.16, 1.2.1.79). Catalysed by succinate-semialdehyde dehydrogenase / glutarate-semialdehyde dehydrogenase: J164_02631.
* L-Glutamate <=> L-Glutamine. 2 L-Glutamate + NADP+ <=> L-Glutamine + 2-Oxoglutarate + NADPH + H+ (R00114, EC 1.4.1.13). Catalysed by glutamate synthase (NADPH) large chain: J164_00143; glutamate synthase (NADPH) small chain: J164_00142.
* L-Glutamate <=> 2-Oxoglutarate. L-Glutamate + NAD+ + H2O <=> 2-Oxoglutarate + Ammonia + NADH + H+ (R00243, EC 1.4.1.2). Catalysed by glutamate dehydrogenase: J164_02657.
* 2-Oxoglutarate <=> Succinyl-CoA. 2-Oxoglutarate + CoA + NAD+ <=> Succinyl-CoA + CO2 + NADH + H+ (R08549, EC 1.2.1.105). Catalysed by 2-oxoglutarate dehydrogenase E1 component: J164_01683; dihydrolipoyl dehydrogenase: J164_01681, J164_03817; 2-oxoglutarate dehydrogenase E2 component (dihydrolipoamide succinyltransferase): J164_01682.
* L-Glutamate <=> L-Glutamyl-tRNA(Glu). tRNA(Glu) + L-Glutamate + ATP <=> L-Glutamyl-tRNA(Glu) + Diphosphate + AMP (R05578, EC 6.1.1.17). Catalysed by glutamyl-tRNA synthetase: J164_03013.
* L-Glutamyl-tRNA(Glu) <=> (S)-4-Amino-5-oxopentanoate. L-Glutamyl-tRNA(Glu) + NADPH + H+ <=> (S)-4-Amino-5-oxopentanoate + tRNA(Glu) + NADP+ (R04109, EC 1.2.1.70). Catalysed by glutamyl-tRNA reductase: J164_01067.
* (S)-4-Amino-5-oxopentanoate <=> 5-Aminolevulinate. 5-Aminolevulinate <=> (S)-4-Amino-5-oxopentanoate (R02272, EC 5.4.3.8). Catalysed by glutamate-1-semialdehyde 2,1-aminomutase: J164_03580, J164_04373.
* 5-Aminolevulinate <=> Porphobilinogen. 2 5-Aminolevulinate <=> Porphobilinogen + 2 H2O (R00036, EC 4.2.1.24). Catalysed by porphobilinogen synthase: J164_04168.
* Porphobilinogen <=> Hydroxymethylbilane. 4 Porphobilinogen + H2O <=> Hydroxymethylbilane + 4 Ammonia (R00084, EC 2.5.1.61). Catalysed by hydroxymethylbilane synthase: J164_00740.
* Hydroxymethylbilane <=> Uroporphyrinogen III. Hydroxymethylbilane <=> Uroporphyrinogen III + H2O (R03165, EC 4.2.1.75). Catalysed by uroporphyrinogen-III synthase: J164_00330.
* Uroporphyrinogen III <=> Precorrin 2. 2 S-Adenosyl-L-methionine + Uroporphyrinogen III <=> 2 S-Adenosyl-L-homocysteine + Precorrin 2 (R03194, EC 2.1.1.107). Catalysed by uroporphyrin-III C-methyltransferase / precorrin-2 dehydrogenase / sirohydrochlorin ferrochelatase: J164_03499; uroporphyrin-III C-methyltransferase: J164_02303; uroporphyrin-III C-methyltransferase: J164_00329.
* Precorrin 2 <=> Sirohydrochlorin. Precorrin 2 + NAD+ <=> Sirohydrochlorin + NADH + H+ (R03947, EC 1.3.1.76). Catalysed by uroporphyrin-III C-methyltransferase / precorrin-2 dehydrogenase / sirohydrochlorin ferrochelatase: J164_03499.
* Isocitrate <=> Glyoxylate. Isocitrate <=> Succinate + Glyoxylate (R00479, EC 4.1.3.1). Catalysed by isocitrate/methylisocitrate lyase: J164_00372.
* Isocitrate <=> 2-Oxoglutarate. Isocitrate + NAD+ <=> 2-Oxoglutarate + CO2 + NADH + H+ (R00709, EC 1.1.1.41). Catalysed by isocitrate dehydrogenase (NAD+): J164_01169.

The pathway described above: Microbial metabolism in diverse environments - Xanthomonas citri pv. citri MN12
KEGG pathway xcm01120
Class: Pathway map
